AC (cumbof/muODE): toxoflavin biosynthesis
Organism: an organism or community that the file does not name
5 reactions and 2 genes.

reaction | equation | compartment | EC | gene rule | PMID
rxn00300_c0: GTP 7,8-8,9-dihydrolase (diphosphate-forming) | 3 H2O + GTP => PPi + 3 H+ + Formate + 2,5-Diamino-6-(5'-phosphoribosylamino)-4-pyrimidineone | cytosol | 3.5.4.25 | CP102254_1_879 | -
rxn02475_c0: 2,5-Diamino-6-hydroxy-4-(5-phosphoribosylamino)-pyrimidine 2-aminohydrolase | H2O + H+ + 2,5-Diamino-6-(5'-phosphoribosylamino)-4-pyrimidineone => NH3 + 5-Amino-6--5-phosphoribosylaminouracil | cytosol | 3.5.4.26 | CP102254_1_877 | -
rxn02474_c0: 5-amino-6-(5-phosphoribitylamino)uracil:NADP+ 1'-oxidoreductase | NADP + 5-Amino-6--5-phosphoribitylaminouracil <=> H+ + NADPH + 5-Amino-6--5-phosphoribosylaminouracil | cytosol | 1.1.1.193 | CP102254_1_877 | -
rxn10506_c0: 2,5-diamino-6-ribitylamino-4(3H)-pyrimidinone 5'-phosphate deaminase | H2O + H+ + 2,5-diamino-6-ribitylamino-4(3H)-pyrimidinone 5'-phosphate => NH3 + 5-Amino-6--5-phosphoribitylaminouracil | cytosol | 3.5.4.26 | CP102254_1_877 | -
rxn05039_c0: pyrimidine phosphatase | H2O + 5-Amino-6--5-phosphoribitylaminouracil => Phosphate + 4--1-D-Ribitylamino-5-aminouracil | cytosol | 3.1.3.104 | - | -

Genes: CP102254_1_879, CP102254_1_877